One subsystem of EMBL GEMs Barnesiella viscericola DSM 18177 C46 DSM 18177, a genome-scale metabolic model of Barnesiella viscericola DSM 18177 C46 DSM 18177: 4 reactions and 2 genes.
The model file names no subsystems; reactions are grouped by the subsystem or pathway that their identifiers have in BiGG, VMH, KEGG or MetaCyc, so a group may be only a fragment of its pathway.

reaction | equation | compartment | EC | gene rule | PMID
Dihydrodipicolinate reductase (NADH) reversible | 2,3-Dihydrodipicolinate + H+ + Nicotinamide adenine dinucleotide - reduced <=> Nicotinamide adenine dinucleotide + 2,3,4,5-Tetrahydrodipicolinate | cytosol | 1.3.1.26 | BARVI_RS07315 [WP_025278603_1] | -
L-2,3,4,5-tetrahydrodipicolinate N2-acetyltransferase | Acetyl-CoA + H2O + 2,3,4,5-Tetrahydrodipicolinate => Coenzyme A + N-Acetyl-L-2-amino-6-oxopimelate | cytosol | 2.3.1.89 | - | -
E N-acetyl-L,L-diaminopimelate aminotransferase | L-Glutamate + N-Acetyl-L-2-amino-6-oxopimelate <=> 2-Oxoglutarate + N6-Acetyl-LL-2,6-diaminoheptanedioate | cytosol | 2.6.1.- | BARVI_RS09105 [WP_025278941_1] | -
N-acetyl-L,L-diaminopimelate deacetylase | H2O + N6-Acetyl-LL-2,6-diaminoheptanedioate <=> LL-2,6-Diaminoheptanedioate + Acetate | cytosol | 3.5.1.47 | - | -

Subsystem: Lysine biosynthesis